Pentose and glucuronate interconversions in an organism or community that the file does not name
Subsystem of 1496.5450.PATRIC.KEGGprot.bhi (csbl/cdifficile_diet_interactions), a genome-scale metabolic model of an organism or community that the file does not name. It holds 8 reactions and 16 genes.
The model file names no subsystems; reactions are grouped by the subsystem or pathway that their identifiers have in BiGG, VMH, KEGG or MetaCyc, so a group may be only a fragment of its pathway.
Identifiers like cdc:CD196_2556 are KEGG genes, often of other species, which seem to stand in for this genome's matching genes.

1. GALU, EC 2.7.7.9
   Glucose-1-phosphate + UTP <-> PPi + UDP-glucose  (cytosol)
   Genes: cdc:CD196_2556 or cdf:CD630_34880

2. D-Altronate Hydro-Lyase (2-Dehydro-3-Deoxy-D-Gluconate-Forming), EC 4.2.1.7
   D-Altronate -> 2-keto-3-deoxygluconate + H2O  (cytosol)
   Genes: cdf:CD630_28720 or cdf:CD630_30030 or cdf:CD630_28710 or cdf:CD630_30020

3. 2,3-cis-polyol(DPN) dehydrogenase (C3-5), EC 1.1.1.9
   Xylitol + NAD <-> D-Lyxulose + NADH + H+  (cytosol)
   Genes: cdf:CD630_23240 or cdf:CD630_04900 or cdf:CD630_23230 or cdc:CD196_2134

4. D-xylose aldose-ketose-isomerase, EC 5.3.1.5
   alpha-D-Xylose <-> D-Lyxulose  (cytosol)
   Genes: cdf:CD630_30640

5. Xylulokinase, EC 2.7.1.17
   ATP + D-Lyxulose <-> ADP + H+ + D-Xylulose5-phosphate  (cytosol)
   Genes: cdf:CD630_30650

6. L-ribulose-5-phosphate 4-epimerase, EC 5.1.3.4
   L-ribulose-5-phosphate <-> D-Xylulose5-phosphate  (cytosol)
   Genes: cdf:CD630_22780

7. 2,5-dioxopentanoate:NADP+ 5-oxidoreductase, EC 1.2.1.26, 1.2.1.3
   2,5-Dioxopentanoate + H2O + NADP <-> NADPH + 2-Oxoglutarate + 2 H+  (cytosol)
   Genes: cdf:CD630_22060

8. 2-Dehydro-3-Deoxy-D-Pentonate Glycolaldehyde-Lyase (Pyruvate-Forming), EC 4.1.2.28
   2-Dehydro-3-deoxy-D-xylonate <-> Glycolaldehyde + Pyruvate  (cytosol)
   Genes: cdf:CD630_30000 or lrs:PX52LOC_00995